NT5046 (franciscozorrilla/melanie_screen_GEMs): Methylglyoxal Metabolism
Organism: an organism or community that the file does not name
6 reactions and 6 genes.
The model file names no subsystems; reactions are grouped by the subsystem or pathway that their identifiers have in BiGG, VMH, KEGG or MetaCyc, so a group may be only a fragment of its pathway.

- Dihydroxyacetone phosphate → Methylglyoxal + Phosphate in the cytosol. Methylglyoxal synthase (EC 4.2.3.3), encoded by NZ_CP027002_1_607 or NZ_CP027002_1_963 (can also be spontaneous).
- H+ + Methylglyoxal + NADPH → Acetol + NADP+ in the cytosol. Aldose reductase (methylglyoxal) (EC 1.1.1.-), no gene assigned.
- H+ + Methylglyoxal + NADH → D-Lactaldehyde + NAD+ in the cytosol. D-Lactaldehyde:NAD+ 1-oxidoreductase (EC 1.1.1.79), encoded by NZ_CP027002_1_2551.
- H+ + D-Lactaldehyde + NADH ⇌ (R)-Propane-1,2-diol + NAD+ in the cytosol. Lacaldehyde reductase (R-propane-1,2-diol forming) (EC 1.1.1.77), encoded by NZ_CP027002_1_684.
- Reduced glutathione + Methylglyoxal → (R)-S-Lactoylglutathione in the cytosol. Lactoylglutathione lyase (EC 4.4.1.5), encoded by NZ_CP027002_1_3142.
- H2O + (R)-S-Lactoylglutathione → Reduced glutathione + H+ + D-Lactate in the cytosol. Hydroxyacylglutathione hydrolase (EC 3.1.2.6), encoded by NZ_CP027002_1_1174.